One subsystem of Rhizobium leguminosarum 3841 bacteroid (CarolinSchulte/bacteroid-metabolism), a genome-scale metabolic model of Rhizobium leguminosarum: 3 reactions and 6 genes.

1. ATP:alpha-D-glucose-1-phosphate adenylyltransferase, EC 2.7.7.27
   ATP + H+ + Glucose-1-phosphate → PPi + ADPglucose  (cytosol_0)
   Genes: RL_RS21230
   Note: GlgC detected in bacteroid proteome; glycogen produced by R. leguminosarum according to Lodwig et al. 2005

2. glycogen synthase (ADPGlc), EC 2.4.1.21
   13 ADPglucose → 13 ADP + 13 H+ + Glycogen  (cytosol_0)
   Genes: RL_RS21235 and (RL_RS21225 or RL_RS36465)
   Note: Average chain length of glycogen assumed to be 13 acoording to Wang and Wise 2011

3. 1,4-alpha-glucan-debranching enzyme, EC 2.4.1.1
   13 Phosphate + Glycogen → 13 Glucose-1-phosphate  (cytosol_0)
   Genes: RL_RS21220 and RL_RS21245
   Note: glycogen produced by R. leguminosarum according to Lodwig et al. 2005

Genes: RL_RS21230, RL_RS21220, RL_RS21245, RL_RS21235, RL_RS21225, RL_RS36465

Subsystem: Glycogen metabolism